Oxidative phosphorylation in Kingella oralis ATCC 51147
Subsystem of AGORA 1.03 Kingella oralis ATCC 51147, a genome-scale metabolic model of Kingella oralis ATCC 51147. It holds 4 reactions and 7 genes.

- 4 proton [cytosol] + 0.5 O2 [cytosol] + Ubiquinol-8 [cytosol] => Water [cytosol] + 4 proton [extracellular space] + Ubiquinone-8 [cytosol]. Cytochrome Cbb3 oxidase (Ubiquinol), encoded by 629741.3.peg.2386 and 629741.3.peg.2387 and 629741.3.peg.2389.
- 2 Ferrocytochrome C + 2 proton + 0.5 O2 => 2 Ferricytochrome c + Water in the cytosol. cytochrome-c oxidase (2 protons), encoded by g.2656.peg.1059 or g.2656.peg.1472 or g.2656.peg.1879.
- 4 proton [cytosol] + Menaquinol 8 [cytosol] + 0.5 O2 [cytosol] => Water [cytosol] + 4 proton [extracellular space] + Menaquinone 8 [cytosol]. Cytochrome oxidase, proton pump (Menaquinol), encoded by 629741.3.peg.2386 and 629741.3.peg.2387 and 629741.3.peg.2389.
- Water + Diphosphate => proton + 2 hydrogenphosphate in the cytosol. Inorganic Diphosphatase (EC 3.6.1.1), encoded by g.2656.peg.854.